AGORA2 Escherichia coli 9 0111: Sphingolipid metabolism
Organism: Escherichia coli 9 0111
13 reactions and 7 genes.

1. N-Acetyl-D-galactosaminyl-(N-acetylneuraminyl)-D-galactosyl-D-glucosylceramide Hydrolase
   N-Acetyl-D-galactosaminyl-1,4-beta-N-acetylneuraminyl-2,3-alpha-D- galactosyl-1,4-beta-D-glucosylceramide + H2O <=> N-acetylneuraminate + GA2  (cytosol)
   Genes: WP_000871517.1

2. (N-Acetylneuraminyl)-D-galactosyl-D-glucosylceramide hydrolase
   beta-D-Galactosyl-1,4-beta-D-glucosylceramide + N-acetylneuraminate <=> alpha-N-acetylneuraminosyl-(2->3)-beta-D-galactosyl-(1->4)-beta-D-glucosylceramide(1-) + H2O  (cytosol)
   Genes: WP_000871517.1

3. beta-D-Galactosyl-1,4-beta-D-glucosylceramide galactohydrolase
   beta-D-Galactosyl-1,4-beta-D-glucosylceramide + H2O <=> D-Galactose + D-glucosyl-N-acylsphingosine  (cytosol)
   Genes: EC90111_RS02220

4. beta-D-Galactosyl-1,4-beta-D-glucosylceramide galactohydrolase
   beta-D-Galactosyl-1,4-beta-D-glucosylceramide + H2O <=> beta D-Galactose + D-glucosyl-N-acylsphingosine  (cytosol)
   Genes: EC90111_RS02220

5. Phosphatidate Phosphatase, EC 3.1.3.4
   ceramide 1-phosphate(2-) + H2O => N-acylsphingosine + phosphate  (cytosol)
   Genes: WP_001307855.1

6. Sphingomyelin Synthase (Homo Sapiens)
   N-acylsphingosine + Phosphatidylcholine => diglyceride + sphingomyelin betaine  (cytosol)
   Genes: WP_000461657.1

7. Sphingomyelin Phosphodiesterase, EC 3.1.4.12
   H2O + sphingomyelin betaine => choline phosphate(1-) + N-acylsphingosine + H+  (cytosol)
   Genes: EC90111_RS08665

8. S-Adenosyl-L-Methionine:Phosphodimethylethanolamine N-Methyltransferase, EC 2.1.1.103
   Phosphodimethylethanolamine + S-Adenosyl-L-methionine <=> S-Adenosyl-L-homocysteine + choline phosphate(1-)  (cytosol)
   Genes: WP_000139044.1

9. S-Adenosyl-L-Methionine:Methylethanolamine Phosphate N-Methyltransferase, EC 2.1.1.103
   N-methylethanolaminium phosphate(1-) + S-Adenosyl-L-methionine <=> Phosphodimethylethanolamine + S-Adenosyl-L-homocysteine + 2 H+  (cytosol)
   Genes: WP_000139044.1

10. Phosphatidate Phosphatase, EC 3.1.3.4
   H2O + sphingosine 1-phosphate(1-) => phosphate + sphingosine(1+)  (cytosol)
   Genes: WP_001307855.1

11. Sialidase, Cytosol (Neu2)
   N-acetylneuraminosyl-D-galactosyl-N-acetyl-D-galactosaminyl-(N-acetylneuraminosyl)-D-galactosyl-D-glucosylceramide dianion + H2O => N-acetylneuraminate + ganglioside GM1  (cytosol)
   Genes: WP_000871517.1

12. Serine C-Palmitoyltransferase, EC 2.3.1.50
   H+ + Palmitoyl-CoA (n-C16:0CoA) + L-serine => (2S)-1-hydroxy-3-oxooctadecan-2-aminium + CO2 + CoA  (cytosol)
   Genes: WP_000184877.1

13. 3-Sn-Phosphatidate Phosphohydrolase Sphingolipid Metabolism, EC 3.1.3.4
   H2O + (2S,3R)-2-azaniumyl-3-hydroxyoctadecyl phosphate => phosphate + sphinganine(1+)  (cytosol)
   Genes: WP_001307855.1

Genes: WP_000871517.1, EC90111_RS02220, WP_001307855.1, EC90111_RS08665, WP_000184877.1, WP_000461657.1, WP_000139044.1